# Metabolic pathways - Pseudomonas rhizosphaerae (part 8 of 8)
KEGG pathway prh01100
Organism: Pseudomonas rhizosphaerae (Prokaryotes > Bacteria > other Gammaproteobacteria > Pseudomonas)
The steps and any description are KEGG's general ones. This genome's genes are matched to them by orthology.

Further reactions
3,4-Dihydroxymandelaldehyde <=> L-Adrenaline. L-Adrenaline + H2O + Oxygen <=> 3,4-Dihydroxymandelaldehyde + Methylamine + Hydrogen peroxide (R02919, EC 1.4.3.4). Catalysed by monoamine oxidase: LT40_15110.
L-Metanephrine <=> 3-Methoxy-4-hydroxyphenylglycolaldehyde. L-Metanephrine + H2O + Oxygen <=> 3-Methoxy-4-hydroxyphenylglycolaldehyde + Hydrogen peroxide + Methylamine (R04894, EC 1.4.3.4). Catalysed by monoamine oxidase: LT40_15110.
3,4-Dihydroxymandelaldehyde <=> 3,4-Dihydroxyphenylethyleneglycol. 3,4-Dihydroxyphenylethyleneglycol + NAD+ <=> 3,4-Dihydroxymandelaldehyde + NADH + H+ (R04880, EC 1.1.1.1). Catalysed by S-(hydroxymethyl)glutathione dehydrogenase / alcohol dehydrogenase: LT40_00530.
L-Normetanephrine <=> 3-Methoxy-4-hydroxyphenylglycolaldehyde. L-Normetanephrine + H2O + Oxygen <=> 3-Methoxy-4-hydroxyphenylglycolaldehyde + Ammonia + Hydrogen peroxide (R04893, EC 1.4.3.4). Catalysed by monoamine oxidase: LT40_15110.
Creatinine <=> N-Methylhydantoin. Creatinine + H2O <=> N-Methylhydantoin + Ammonia (R02922, EC 3.5.4.21). Catalysed by cytosine/creatinine deaminase: LT40_00270, LT40_10170.
L-Glutamate 5-semialdehyde <=> L-Glutamate. L-Glutamate 5-semialdehyde + NAD+ + H2O <=> L-Glutamate + NADH + H+ (R00245, EC 1.2.1.88). Catalysed by RHH-type transcriptional regulator, proline utilization regulon repressor / proline dehydrogenase / delta 1-pyrroline-5-carboxylate dehydrogenase: putA.
3'-Phosphoadenylyl sulfate <=> Adenylyl sulfate. 3'-Phosphoadenylyl sulfate + H2O <=> Adenylyl sulfate + Orthophosphate (R00508, EC 3.1.3.7). Catalysed by 3'(2'), 5'-bisphosphate nucleotidase: LT40_17535.
Parapyruvate <=> Pyruvate. Parapyruvate <=> 2 Pyruvate (R00008, EC 4.1.3.17). Catalysed by 4-hydroxy-4-methyl-2-oxoglutarate aldolase: LT40_10835.
Galactitol <=> D-Tagatose. Galactitol + NAD+ <=> D-Tagatose + NADH + H+ (R02928, EC 1.1.1.16). Catalysed by galactitol 2-dehydrogenase / sorbitol dehydrogenase: LT40_10805.
D-Galactose <=> D-Galactono-1,4-lactone. D-Galactose + NAD+ <=> D-Galactono-1,4-lactone + NADH + H+ (R01094, EC 1.1.1.48). Catalysed by D-galactose 1-dehydrogenase: LT40_07475.
D-Galactose <=> D-Galactono-1,4-lactone. D-Galactose + NADP+ <=> D-Galactono-1,4-lactone + NADPH + H+ (R01097, EC 1.1.1.48). Catalysed by D-galactose 1-dehydrogenase: LT40_07475.
UDP-L-arabinose <=> UDP-L-arabinofuranose (R09009, EC 5.4.99.9). Catalysed by UDP-galactopyranose mutase: LT40_06430.
sn-Glycerol 3-phosphate <=> Glycerone phosphate. sn-Glycerol 3-phosphate + NAD+ <=> Glycerone phosphate + NADH + H+ (R00842, EC 1.1.1.94). Catalysed by glycerol-3-phosphate dehydrogenase (NAD(P)+): LT40_06000.
sn-Glycerol 3-phosphate <=> Glycerone phosphate. sn-Glycerol 3-phosphate + NADP+ <=> Glycerone phosphate + NADPH + H+ (R00844, EC 1.1.1.94). Catalysed by glycerol-3-phosphate dehydrogenase (NAD(P)+): LT40_06000.
sn-Glycerol 3-phosphate <=> Glycerol. ATP + Glycerol <=> ADP + sn-Glycerol 3-phosphate (R00847, EC 2.7.1.30). Catalysed by glycerol kinase: glpK (LT40_05600).
sn-Glycerol 3-phosphate <=> Glycerone phosphate. sn-Glycerol 3-phosphate + FAD <=> Glycerone phosphate + FADH2 (R00848, EC 1.1.5.3). Catalysed by glycerol-3-phosphate dehydrogenase: glpD (LT40_05590).
sn-Glycerol 3-phosphate <=> 1-Acyl-sn-glycerol 3-phosphate. Acyl phosphate + sn-Glycerol 3-phosphate <=> 1-Acyl-sn-glycerol 3-phosphate + Orthophosphate (R12241, EC 2.3.1.275). Catalysed by acyl phosphate:glycerol-3-phosphate acyltransferase: LT40_18340.
1,2-Diacyl-sn-glycerol <=> Phosphatidate. ATP + 1,2-Diacyl-sn-glycerol <=> ADP + Phosphatidate (R02240, EC 2.7.1.107). Catalysed by diacylglycerol kinase (ATP): LT40_00610.
3-(Methylthio)propanoate <=> 1,2-Dihydroxy-5-(methylthio)pent-1-en-3-one. 1,2-Dihydroxy-5-(methylthio)pent-1-en-3-one + Oxygen <=> 3-(Methylthio)propanoate + Formate + CO (R07363, EC 1.13.11.53). Catalysed by 1,2-dihydroxy-3-keto-5-methylthiopentene dioxygenase: LT40_01310.
Ethanolamine <=> Acetaldehyde. Ethanolamine <=> Acetaldehyde + Ammonia (R00749, EC 4.3.1.7). Catalysed by ethanolamine ammonia-lyase large subunit: LT40_09735; ethanolamine ammonia-lyase small subunit: LT40_09740.
CDP-diacylglycerol <=> Phosphatidylglycerophosphate. CDP-diacylglycerol + sn-Glycerol 3-phosphate <=> CMP + Phosphatidylglycerophosphate (R01801, EC 2.7.8.5). Catalysed by CDP-diacylglycerol---glycerol-3-phosphate 3-phosphatidyltransferase: LT40_12450.
Phosphatidylglycerophosphate <=> Phosphatidylglycerol. Phosphatidylglycerophosphate + H2O <=> Phosphatidylglycerol + Orthophosphate (R02029, EC 3.1.3.27). Catalysed by phosphatidylglycerophosphatase A: LT40_18915.
Cardiolipin <=> Phosphatidylglycerol. 2 Phosphatidylglycerol <=> Cardiolipin + Glycerol (R07390, EC 2.7.8.-). Catalysed by cardiolipin synthase A/B: LT40_04325, LT40_11745, LT40_16465.
Cardiolipin <=> Phosphatidylglycerol. Phosphatidylglycerol + Phosphatidylethanolamine <=> Cardiolipin + Ethanolamine (R11062, EC 2.7.8.-). Catalysed by cardiolipin synthase C: LT40_16845.
D-Glucose 6-phosphate <=> D-Glucose. ATP + D-Glucose <=> ADP + D-Glucose 6-phosphate (R00299, EC 2.7.1.2). Catalysed by glucokinase: LT40_03255.
D-Glucose 6-phosphate <=> D-Fructose 6-phosphate (R00771, EC 5.3.1.9). Catalysed by glucose-6-phosphate isomerase: LT40_13090.
Glutathione <=> Cys-Gly. Glutathione + H2O <=> Cys-Gly + L-Glutamate (R00494, EC 3.4.19.13). Catalysed by gamma-glutamyltranspeptidase / glutathione hydrolase: ggt (LT40_11400).
Cys-Gly <=> Glycine + L-Cysteine. Cys-Gly + H2O <=> L-Cysteine + Glycine (R00899, EC 3.4.11.1, 3.4.11.2). Catalysed by leucyl aminopeptidase: LT40_03170; aminopeptidase N: pepN (LT40_06615).
Glutathione <=> (5-L-Glutamyl)-L-amino acid. Glutathione + L-Amino acid <=> Cys-Gly + (5-L-Glutamyl)-L-amino acid (R01262, EC 2.3.2.2). Catalysed by gamma-glutamyltranspeptidase / glutathione hydrolase: ggt.
Glutathione <=> R-S-Glutathione. RX + Glutathione <=> Halide + R-S-Glutathione (R03522, EC 2.5.1.18). Catalysed by glutathione S-transferase: LT40_01485, LT40_15420.
R-S-Glutathione <=> R-S-Cysteinylglycine. R-S-Glutathione + H2O <=> R-S-Cysteinylglycine + L-Glutamate (R03916, EC 2.3.2.2). Catalysed by gamma-glutamyltranspeptidase / glutathione hydrolase: ggt.
R-S-Cysteinylglycine <=> S-Substituted L-cysteine. R-S-Cysteinylglycine + H2O <=> S-Substituted L-cysteine + Glycine (R04951, EC 3.4.11.1, 3.4.11.2). Catalysed by leucyl aminopeptidase: LT40_03170; aminopeptidase N: pepN.
Glutathione disulfide <=> Glutathione. 2 Glutathione + NADP+ <=> Glutathione disulfide + NADPH + H+ (R00115, EC 1.8.1.7). Catalysed by glutathione reductase (NADPH): LT40_09545.
Glutathione <=> 5-Oxoproline + Cys-Gly. Glutathione <=> Cys-Gly + 5-Oxoproline (R11861, EC 4.3.2.7). Catalysed by glutathione-specific gamma-glutamylcyclotransferase: LT40_17170.
Glutathione disulfide <=> Glutathione. Hydrogen peroxide + 2 Glutathione <=> Glutathione disulfide + 2 H2O (R00274, EC 1.11.1.9). Catalysed by glutathione peroxidase: LT40_05085.
Nitroalkane <=> Nitrite. Ethylnitronate + Oxygen + Reduced FMN <=> Acetaldehyde + Nitrite + FMN + H2O (R00025, EC 1.13.12.16). Catalysed by nitronate monooxygenase: LT40_08255.
Peptide <=> L-Proline. Peptide + H2O <=> L-Proline + Peptide (R00135, EC 3.4.11.5). Catalysed by proline iminopeptidase: LT40_14640.
(R)-Malate <=> Pyruvate. (R)-Malate + NAD+ <=> Pyruvate + CO2 + NADH + H+ (R00215, EC 1.1.1.83). Catalysed by tartrate dehydrogenase/decarboxylase / D-malate dehydrogenase: LT40_15505.
4-Carboxy-4-hydroxy-2-oxoadipate <=> Oxaloacetate. 4-Carboxy-4-hydroxy-2-oxoadipate <=> Oxaloacetate + Pyruvate (R00350, EC 4.1.3.17). Catalysed by 4-hydroxy-4-methyl-2-oxoglutarate aldolase: LT40_10835.
4-Hydroxy-2-oxoglutarate <=> Glyoxylate. 4-Hydroxy-2-oxoglutarate <=> Pyruvate + Glyoxylate (R00470, EC 4.1.3.42). Catalysed by 2-dehydro-3-deoxyphosphogluconate aldolase / (4S)-4-hydroxy-2-oxoglutarate aldolase: LT40_03310.
L-Asparagine <=> L-Aspartate. L-Asparagine + H2O <=> L-Aspartate + Ammonia (R00485, EC 3.5.1.1). Catalysed by L-asparaginase: LT40_16570, LT40_21160.
L-Asparagine <=> L-Aspartate. ATP + L-Aspartate + L-Glutamine + H2O <=> AMP + Diphosphate + L-Asparagine + L-Glutamate (R00578, EC 6.3.5.4). Catalysed by asparagine synthase (glutamine-hydrolysing): LT40_05270.
ITP <=> IMP. ITP + H2O <=> IMP + Diphosphate (R00720, EC 3.6.1.66). Catalysed by XTP/dITP diphosphohydrolase: LT40_14885; nucleoside triphosphate diphosphatase: LT40_06675.
ITP <=> IDP. ATP + IDP <=> ADP + ITP (R00722, EC 2.7.4.6). Catalysed by nucleoside-diphosphate kinase: LT40_03565.
Ethanol <=> Acetaldehyde. Ethanol + NADP+ <=> Acetaldehyde + NADPH + H+ (R00746, EC 1.1.1.2). Catalysed by alcohol dehydrogenase (NADP+): LT40_10045.
Ethanol <=> Acetaldehyde. Ethanol + NAD+ <=> Acetaldehyde + NADH + H+ (R00754, EC 1.1.1.1). Catalysed by S-(hydroxymethyl)glutathione dehydrogenase / alcohol dehydrogenase: LT40_00530.
Mannitol <=> D-Fructose. Mannitol + NAD+ <=> D-Fructose + NADH + H+ (R00868, EC 1.1.1.67). Catalysed by mannitol 2-dehydrogenase: LT40_09575.
D-Sorbitol <=> D-Fructose. D-Sorbitol + NAD+ <=> D-Fructose + NADH + H+ (R00875, EC 1.1.1.-). Catalysed by galactitol 2-dehydrogenase / sorbitol dehydrogenase: LT40_10805.
D-Ribose <=> D-Ribose 5-phosphate. ATP + D-Ribose <=> ADP + D-Ribose 5-phosphate (R01051, EC 2.7.1.15). Catalysed by ribokinase: LT40_07575.
ADP-ribose <=> D-Ribose 5-phosphate. ADP-ribose + H2O <=> AMP + D-Ribose 5-phosphate (R01054, EC 3.6.1.13, 3.6.1.-). Catalysed by ADP-ribose diphosphatase: nudF (LT40_14240); ADP compounds hydrolase: LT40_17530.
Histamine <=> L-Histidine. L-Histidine <=> Histamine + CO2 (R01167, EC 4.1.1.22). Catalysed by histidine decarboxylase: LT40_08460.
2-Oxosuccinamate <=> Oxaloacetate. 2-Oxosuccinamate + H2O <=> Oxaloacetate + Ammonia (R00348, EC 3.5.1.3). Catalysed by omega-amidase: LT40_03615.
Acyl-[acyl-carrier protein] <=> trans-2,3-Dehydroacyl-[acyl-carrier protein]. Acyl-[acyl-carrier protein] + NADP+ <=> trans-2,3-Dehydroacyl-[acyl-carrier protein] + NADPH + H+ (R01404, EC 1.3.1.10). Catalysed by enoyl-[acyl-carrier protein] reductase I: LT40_02155.
5-Methylcytosine <=> Thymine. 5-Methylcytosine + H2O <=> Thymine + Ammonia (R01411, EC 3.5.4.1). Catalysed by cytosine/creatinine deaminase: LT40_00270, LT40_10170.
Cob(I)alamin <=> Cobamide coenzyme. ATP + Cob(I)alamin <=> Triphosphate + Cobamide coenzyme (R01492, EC 2.5.1.17). Catalysed by cob(I)alamin adenosyltransferase: LT40_04155; cob(I)alamin adenosyltransferase: LT40_06740.
2-Amino-2-deoxy-D-gluconate <=> 2-Dehydro-3-deoxy-D-gluconate. 2-Amino-2-deoxy-D-gluconate <=> 2-Dehydro-3-deoxy-D-gluconate + Ammonia (R01544, EC 4.3.1.9). Catalysed by glucosaminate ammonia-lyase: LT40_20370.
Deoxycytidine <=> dCMP. dCMP + H2O <=> Deoxycytidine + Orthophosphate (R01664, EC 3.1.3.5). Catalysed by 5'/3'-nucleotidase: LT40_00550.
Pyridoxal <=> Pyridoxamine. Pyridoxamine + H2O + Oxygen <=> Pyridoxal + Ammonia + Hydrogen peroxide (R01710, EC 1.4.3.5). Catalysed by pyridoxamine 5'-phosphate oxidase: LT40_00845.
Pyridoxal <=> Pyridoxine. Pyridoxine + Oxygen <=> Pyridoxal + Hydrogen peroxide (R01711, EC 1.4.3.5). Catalysed by pyridoxamine 5'-phosphate oxidase: LT40_00845.
(R)-S-Lactoylglutathione <=> (R)-Lactate. (R)-S-Lactoylglutathione + H2O <=> Glutathione + (R)-Lactate (R01736, EC 3.1.2.6). Catalysed by hydroxyacylglutathione hydrolase: LT40_02190.
2-Keto-D-gluconic acid <=> D-Gluconic acid. D-Gluconic acid + FAD <=> 2-Keto-D-gluconic acid + FADH2 (R01741, EC 1.1.99.3). Catalysed by gluconate 2-dehydrogenase alpha chain: LT40_16060; gluconate 2-dehydrogenase gamma chain: LT40_16065; gluconate 2-dehydrogenase (acceptor) , cytochrome c subunit: LT40_16055.
O-Acetyl-L-homoserine <=> L-Homoserine. Acetyl-CoA + L-Homoserine <=> CoA + O-Acetyl-L-homoserine (R01776, EC 2.3.1.31). Catalysed by homoserine O-acetyltransferase/O-succinyltransferase: metX.
Quinate <=> 3-Dehydroquinate. Quinate + NAD+ <=> 3-Dehydroquinate + NADH + H+ (R01872, EC 1.1.1.24). Catalysed by quinate/shikimate dehydrogenase (NAD+): LT40_19550.
Quinate <=> 3-Dehydroquinate. Quinate + PQQ <=> PQQH2 + 3-Dehydroquinate (R01873, EC 1.1.5.8). Catalysed by quinate dehydrogenase (quinone): LT40_01715.
Imidazole-4-acetaldehyde <=> Imidazole-4-acetate. Imidazole-4-acetaldehyde + NAD+ + H2O <=> Imidazole-4-acetate + NADH + H+ (R04065, EC 1.2.1.3). Catalysed by aldehyde dehydrogenase (NAD+): LT40_07115, LT40_07160, LT40_15485.
N-Methylhistamine <=> Methylimidazole acetaldehyde. N-Methylhistamine + H2O + Oxygen <=> Methylimidazole acetaldehyde + Ammonia + Hydrogen peroxide (R04674, EC 1.4.3.4). Catalysed by monoamine oxidase: LT40_15110.
Nicotinamide-beta-riboside <=> Nicotinamide D-ribonucleotide. Nicotinamide D-ribonucleotide + H2O <=> Nicotinamide-beta-riboside + Orthophosphate (R02323, EC 3.1.3.5). Catalysed by 5'/3'-nucleotidase: LT40_00550.
Nicotinamide D-ribonucleotide <=> NAD+. NAD+ + H2O <=> AMP + Nicotinamide D-ribonucleotide (R00103, EC 3.6.1.22, 3.6.1.9). Catalysed by NAD+ diphosphatase: LT40_11230; nucleoside triphosphate diphosphatase: LT40_06675.
Nicotinamide D-ribonucleotide <=> NAD+. ATP + Nicotinamide D-ribonucleotide <=> Diphosphate + NAD+ (R00137, EC 2.7.7.18). Catalysed by nicotinate-nucleotide adenylyltransferase: LT40_19105.
Nicotinamide D-ribonucleotide <=> Nicotinate D-ribonucleotide. Nicotinamide D-ribonucleotide + H2O <=> Nicotinate D-ribonucleotide + Ammonia (R02322, EC 3.5.1.42). Catalysed by nicotinamide-nucleotide amidase: LT40_00580, LT40_07065.
Deoxyuridine <=> dUMP. dUMP + H2O <=> Deoxyuridine + Orthophosphate (R02102, EC 3.1.3.5). Catalysed by 5'/3'-nucleotidase: LT40_00550.
Deoxyuridine <=> Uracil. Deoxyuridine + Orthophosphate <=> Uracil + 2-Deoxy-D-ribose 1-phosphate (R02484, EC 2.4.2.4). Catalysed by thymidine phosphorylase: LT40_12595.
(R)-Lactaldehyde <=> Methylglyoxal. (R)-Lactaldehyde + NAD+ <=> Methylglyoxal + NADH + H+ (R02527, EC 1.1.1.79). Catalysed by glyoxylate/hydroxypyruvate reductase: LT40_15510.
(R)-S-Lactoylglutathione <=> Methylglyoxal. (R)-S-Lactoylglutathione <=> Glutathione + Methylglyoxal (R02530, EC 4.4.1.5). Catalysed by lactoylglutathione lyase: LT40_09565.
2-Keto-D-gluconic acid <=> 6-Phospho-2-dehydro-D-gluconate. ATP + 2-Keto-D-gluconic acid <=> ADP + 6-Phospho-2-dehydro-D-gluconate (R02658, EC 2.7.1.13). Catalysed by dehydrogluconokinase: LT40_10070.
beta-D-Fructose 6-phosphate <=> alpha-D-Glucose 6-phosphate. alpha-D-Glucose 6-phosphate <=> beta-D-Fructose 6-phosphate (R02740, EC 5.3.1.9). Catalysed by glucose-6-phosphate isomerase: LT40_13090.
2-Deoxy-D-ribose 5-phosphate <=> D-Glyceraldehyde 3-phosphate. 2-Deoxy-D-ribose 5-phosphate <=> D-Glyceraldehyde 3-phosphate + Acetaldehyde (R01066, EC 4.1.2.4). Catalysed by deoxyribose-phosphate aldolase: LT40_08120.
2-Deoxy-D-ribose 5-phosphate <=> Deoxyribose. 2-Deoxy-D-ribose 5-phosphate + ADP <=> Deoxyribose + ATP (R02750, EC 2.7.1.15, 2.7.1.229). Catalysed by ribokinase: LT40_07575; deoxyribokinase: LT40_08140.
3-Oxoacyl-[acyl-carrier protein] <=> (3R)-3-Hydroxyacyl-[acyl-carrier protein]. (3R)-3-Hydroxyacyl-[acyl-carrier protein] + NADP+ <=> 3-Oxoacyl-[acyl-carrier protein] + NADPH + H+ (R02767, EC 1.1.1.100). Catalysed by 3-oxoacyl-[acyl-carrier protein] reductase: fabG, LT40_02700.
(3R)-3-Hydroxyacyl-[acyl-carrier protein] <=> trans-2,3-Dehydroacyl-[acyl-carrier protein]. (3R)-3-Hydroxyacyl-[acyl-carrier protein] <=> trans-2,3-Dehydroacyl-[acyl-carrier protein] + H2O (R10208, EC 4.2.1.59). Catalysed by 3-hydroxyacyl-[acyl-carrier protein] dehydratase / trans-2-decenoyl-[acyl-carrier protein] isomerase: LT40_05990; 3-hydroxyacyl-[acyl-carrier-protein] dehydratase: LT40_00465.
UDP-N-acetylmuramoyl-L-alanine <=> UDP-N-acetylmuramoyl-L-alanyl-D-glutamate. ATP + UDP-N-acetylmuramoyl-L-alanine + D-Glutamate <=> ADP + Orthophosphate + UDP-N-acetylmuramoyl-L-alanyl-D-glutamate (R02783, EC 6.3.2.9). Catalysed by UDP-N-acetylmuramoylalanine--D-glutamate ligase: murD (LT40_04090).
UDP-N-acetylmuramoyl-L-alanyl-gamma-D-glutamyl-L-lysine <=> UDPMurNAc(oyl-L-Ala-D-gamma-Glu-L-Lys-D-Ala-D-Ala). ATP + UDP-N-acetylmuramoyl-L-alanyl-gamma-D-glutamyl-L-lysine + D-Alanyl-D-alanine <=> ADP + Orthophosphate + UDPMurNAc(oyl-L-Ala-D-gamma-Glu-L-Lys-D-Ala-D-Ala) (R04573, EC 6.3.2.10). Catalysed by UDP-N-acetylmuramoyl-tripeptide--D-alanyl-D-alanine ligase: LT40_04080.
UDPMurNAc(oyl-L-Ala-D-gamma-Glu-L-Lys-D-Ala-D-Ala) <=> MurAc(oyl-L-Ala-D-gamma-Glu-L-Lys-D-Ala-D-Ala)-diphospho-undecaprenol. UDPMurNAc(oyl-L-Ala-D-gamma-Glu-L-Lys-D-Ala-D-Ala) + di-trans,poly-cis-Undecaprenyl phosphate <=> UMP + MurAc(oyl-L-Ala-D-gamma-Glu-L-Lys-D-Ala-D-Ala)-diphospho-undecaprenol (R05629, EC 2.7.8.13). Catalysed by phospho-N-acetylmuramoyl-pentapeptide-transferase: LT40_04085.
MurAc(oyl-L-Ala-D-gamma-Glu-L-Lys-D-Ala-D-Ala)-diphospho-undecaprenol <=> Undecaprenyl-diphospho-N-acetylmuramoyl-(N-acetylglucosamine)-L-alanyl-gamma-D-glutamyl-L-lysyl-D-alanyl-D-alanine. MurAc(oyl-L-Ala-D-gamma-Glu-L-Lys-D-Ala-D-Ala)-diphospho-undecaprenol + UDP-N-acetyl-alpha-D-glucosamine <=> Undecaprenyl-diphospho-N-acetylmuramoyl-(N-acetylglucosamine)-L-alanyl-gamma-D-glutamyl-L-lysyl-D-alanyl-D-alanine + UDP (R05662, EC 2.4.1.227). Catalysed by UDP-N-acetylglucosamine--N-acetylmuramyl-(pentapeptide) pyrophosphoryl-undecaprenol N-acetylglucosamine transferase: murG.
XTP <=> Xanthosine 5'-phosphate. XTP + H2O <=> Xanthosine 5'-phosphate + Diphosphate (R02720, EC 3.6.1.66). Catalysed by XTP/dITP diphosphohydrolase: LT40_14885.
5-Hydroxyindoleacetaldehyde <=> Serotonin. Serotonin + H2O + Oxygen <=> 5-Hydroxyindoleacetaldehyde + Ammonia + Hydrogen peroxide (R02908, EC 1.4.3.4). Catalysed by monoamine oxidase: LT40_15110.
UDP-N-acetylmuramoyl-L-alanine <=> UDP-N-acetylmuramate. ATP + UDP-N-acetylmuramate + L-Alanine <=> ADP + Orthophosphate + UDP-N-acetylmuramoyl-L-alanine (R03193, EC 6.3.2.8). Catalysed by UDP-N-acetylmuramate--alanine ligase: murC (LT40_04105).
4-Trimethylammoniobutanal <=> 4-Trimethylammoniobutanoate. 4-Trimethylammoniobutanal + NAD+ + H2O <=> 4-Trimethylammoniobutanoate + NADH + H+ (R03283, EC 1.2.1.3). Catalysed by aldehyde dehydrogenase (NAD+): LT40_07115, LT40_07160, LT40_15485.
2-Carboxy-2,5-dihydro-5-oxofuran-2-acetate <=> 3-Carboxy-cis,cis-muconate (R03307, EC 5.5.1.2). Catalysed by 3-carboxy-cis,cis-muconate cycloisomerase: LT40_04400, LT40_08105.
3-Carboxy-cis,cis-muconate <=> 3,4-Dihydroxybenzoate. 3,4-Dihydroxybenzoate + Oxygen <=> 3-Carboxy-cis,cis-muconate (R01631, EC 1.13.11.3). Catalysed by protocatechuate 3,4-dioxygenase, alpha subunit: LT40_19505; protocatechuate 3,4-dioxygenase, beta subunit: LT40_19500.
2-Carboxy-2,5-dihydro-5-oxofuran-2-acetate <=> 2-Oxo-2,3-dihydrofuran-5-acetate. 2-Carboxy-2,5-dihydro-5-oxofuran-2-acetate <=> 2-Oxo-2,3-dihydrofuran-5-acetate + CO2 (R03470, EC 4.1.1.44). Catalysed by 4-carboxymuconolactone decarboxylase: LT40_04410.
3'-AMP <=> Adenosine. 3'-AMP + H2O <=> Adenosine + Orthophosphate (R01562, EC 3.1.3.6). Catalysed by 5'/3'-nucleotidase: LT40_00550.
3'-UMP <=> Uridine. 3'-UMP + H2O <=> Uridine + Orthophosphate (R01877, EC 3.1.3.6). Catalysed by 5'/3'-nucleotidase: LT40_00550.
Cyanate <=> Carbamate. Cyanate + H+ + HCO3- <=> CO2 + Carbamate (R03546, EC 4.2.1.104). Catalysed by cyanate lyase: LT40_08275.
Carbamate <=> Carbamoyl phosphate. ATP + Carbamate <=> ADP + Carbamoyl phosphate (R01395, EC 6.3.5.5). Catalysed by carbamoyl-phosphate synthase large subunit: carB; carbamoyl-phosphate synthase small subunit: LT40_13210.
Hydrogen selenide <=> Selenophosphoric acid. ATP + Hydrogen selenide + H2O <=> AMP + Selenophosphoric acid + Orthophosphate (R03595, EC 2.7.9.3). Catalysed by selenide, water dikinase: LT40_06485.
Glutaminyl-tRNA <=> L-Glutamine. ATP + L-Glutamine + tRNA(Gln) <=> AMP + Diphosphate + Glutaminyl-tRNA (R03652, EC 6.1.1.18). Catalysed by glutaminyl-tRNA synthetase: LT40_02010.
Aminoacetone <=> Methylglyoxal. Aminoacetone + H2O + Oxygen <=> Methylglyoxal + Ammonia + Hydrogen peroxide (R02529, EC 1.4.3.4). Catalysed by monoamine oxidase: LT40_15110.
Phylloquinone <=> Phylloquinol. Phylloquinone + NADH + H+ <=> Phylloquinol + NAD+ (R03816, EC 1.6.5.2). Catalysed by NAD(P)H dehydrogenase (quinone): LT40_02945; NAD(P)H dehydrogenase (quinone): LT40_05710.
Glutaminyl-tRNA <=> L-Glutamyl-tRNA(Gln). Glutaminyl-tRNA + L-Glutamate + Orthophosphate + ADP <=> L-Glutamyl-tRNA(Gln) + L-Glutamine + ATP + H2O (R03905, EC 6.3.5.7). Catalysed by aspartyl-tRNA(Asn)/glutamyl-tRNA(Gln) amidotransferase subunit A: LT40_03730; aspartyl-tRNA(Asn)/glutamyl-tRNA(Gln) amidotransferase subunit B: gatB (LT40_03725); aspartyl-tRNA(Asn)/glutamyl-tRNA(Gln) amidotransferase subunit C: LT40_03735.
3'-CMP <=> Cytidine. 3'-CMP + H2O <=> Cytidine + Orthophosphate (R02370, EC 3.1.3.6). Catalysed by 5'/3'-nucleotidase: LT40_00550.
2-Hydroxyglutarate <=> 2-Hydroxyglutaryl-CoA. Acetyl-CoA + 2-Hydroxyglutarate <=> Acetate + 2-Hydroxyglutaryl-CoA (R04000, EC 2.8.3.12). Catalysed by glutaconate CoA-transferase, subunit A: LT40_04380; glutaconate CoA-transferase, subunit B: LT40_04385.
3-Hydroxyisovaleryl-CoA <=> 3-Methylcrotonyl-CoA. 3-Hydroxyisovaleryl-CoA <=> 3-Methylcrotonyl-CoA + H2O (R04137, EC 4.2.1.17). Catalysed by enoyl-CoA hydratase: LT40_07440; 3-hydroxyacyl-CoA dehydrogenase / enoyl-CoA hydratase / 3-hydroxybutyryl-CoA epimerase / enoyl-CoA isomerase: fadB.
(2S,3S)-3-Hydroxy-2-methylbutanoyl-CoA <=> 2-Methylacetoacetyl-CoA. (2S,3S)-3-Hydroxy-2-methylbutanoyl-CoA + NAD+ <=> 2-Methylacetoacetyl-CoA + NADH + H+ (R04203, EC 1.1.1.35). Catalysed by 3-hydroxyacyl-CoA dehydrogenase / enoyl-CoA hydratase / 3-hydroxybutyryl-CoA epimerase / enoyl-CoA isomerase: fadB.
(2S,3S)-3-Hydroxy-2-methylbutanoyl-CoA <=> 2-Methylbut-2-enoyl-CoA. (2S,3S)-3-Hydroxy-2-methylbutanoyl-CoA <=> 2-Methylbut-2-enoyl-CoA + H2O (R04204, EC 4.2.1.17). Catalysed by enoyl-CoA hydratase: LT40_07440; 3-hydroxyacyl-CoA dehydrogenase / enoyl-CoA hydratase / 3-hydroxybutyryl-CoA epimerase / enoyl-CoA isomerase: fadB.
2-Methylbut-2-enoyl-CoA <=> (S)-2-Methylbutanoyl-CoA. (S)-2-Methylbutanoyl-CoA + Acceptor <=> 2-Methylbut-2-enoyl-CoA + Reduced acceptor (R03172, EC 1.3.8.7). Catalysed by acyl-CoA dehydrogenase: LT40_06400.
5-Hydroxyindoleacetaldehyde <=> 5-Hydroxyindoleacetate. 5-Hydroxyindoleacetaldehyde + NAD+ + H2O <=> 5-Hydroxyindoleacetate + H+ + NADH (R04903, EC 1.2.1.3). Catalysed by aldehyde dehydrogenase (NAD+): LT40_07115, LT40_07160, LT40_15485.
5-Hydroxykynurenamine <=> 4,6-Dihydroxyquinoline. 5-Hydroxykynurenamine + H2O + Oxygen <=> 4,6-Dihydroxyquinoline + Ammonia + Hydrogen peroxide + H2O (R04908, EC 1.4.3.4). Catalysed by monoamine oxidase: LT40_15110.
L-Selenocystathionine <=> Selenohomocysteine. L-Selenocystathionine + H2O <=> Selenohomocysteine + Ammonia + Pyruvate (R04941, EC 4.4.1.13). Catalysed by cysteine-S-conjugate beta-lyase: LT40_12155.
Selenohomocysteine <=> L-Selenomethionine. Selenohomocysteine + 5-Methyltetrahydropteroyltri-L-glutamate <=> L-Selenomethionine + Tetrahydropteroyltri-L-glutamate (R09365, EC 2.1.1.13, 2.1.1.14). Catalysed by 5-methyltetrahydrofolate--homocysteine methyltransferase: LT40_10470; 5-methyltetrahydropteroyltriglutamate--homocysteine methyltransferase: LT40_01185.
L-Selenomethionine <=> Selenomethionyl-tRNA(Met). ATP + L-Selenomethionine + tRNA(Met) <=> AMP + Diphosphate + Selenomethionyl-tRNA(Met) (R04773, EC 6.1.1.10). Catalysed by methionyl-tRNA synthetase: metG (LT40_05440).
Guanosine 3'-phosphate <=> Guanosine. Guanosine 3'-phosphate + H2O <=> Guanosine + Orthophosphate (R02148, EC 3.1.3.6). Catalysed by 5'/3'-nucleotidase: LT40_00550.
trans-3-Chloroacrylic acid <=> trans-3-Chloroallyl aldehyde. trans-3-Chloroallyl aldehyde + H2O <=> trans-3-Chloroacrylic acid + 2 H+ (R05237, EC 1.2.1.3). Catalysed by aldehyde dehydrogenase (NAD+): LT40_07115, LT40_07160, LT40_15485.
trans-3-Chloroallyl aldehyde <=> trans-3-Chloro-2-propene-1-ol. trans-3-Chloro-2-propene-1-ol + NAD+ <=> trans-3-Chloroallyl aldehyde + NADH + H+ (R05233, EC 1.1.1.1). Catalysed by S-(hydroxymethyl)glutathione dehydrogenase / alcohol dehydrogenase: LT40_00530.
cis-3-Chloroacrylic acid <=> cis-3-Chloroallyl aldehyde. cis-3-Chloroallyl aldehyde + H2O <=> cis-3-Chloroacrylic acid + 2 H+ (R05238, EC 1.2.1.3). Catalysed by aldehyde dehydrogenase (NAD+): LT40_07115, LT40_07160, LT40_15485.
cis-3-Chloroallyl aldehyde <=> cis-3-Chloro-2-propene-1-ol. cis-3-Chloro-2-propene-1-ol + NAD+ <=> cis-3-Chloroallyl aldehyde + NADH + H+ (R05234, EC 1.1.1.1). Catalysed by S-(hydroxymethyl)glutathione dehydrogenase / alcohol dehydrogenase: LT40_00530.
Chloroacetic acid <=> Chloroacetaldehyde. Chloroacetaldehyde + NAD+ + H2O <=> Chloroacetic acid + NADH + H+ (R05286, EC 1.2.1.3). Catalysed by aldehyde dehydrogenase (NAD+): LT40_07115, LT40_07160, LT40_15485.
Chloroacetic acid <=> Glycolate. Chloroacetic acid + H2O <=> Glycolate + Hydrochloric acid (R05287, EC 3.8.1.2). Catalysed by 2-haloacid dehalogenase: LT40_10825.
D-Galactarate <=> 5-Dehydro-4-deoxy-D-glucarate. D-Galactarate <=> 5-Dehydro-4-deoxy-D-glucarate + H2O (R05608, EC 4.2.1.42). Catalysed by galactarate dehydratase: garD (LT40_10335).
Cobalt-precorrin 3 <=> Cobalt-precorrin 4. Cobalt-precorrin 3 + S-Adenosyl-L-methionine <=> Cobalt-precorrin 4 + S-Adenosyl-L-homocysteine (R05809, EC 2.1.1.131). Catalysed by cobalt-precorrin 5A hydrolase / cobalt-factor III methyltransferase / precorrin-3B C17-methyltransferase: LT40_13745.
L-Allothreonine <=> Glycine. L-Allothreonine <=> Glycine + Acetaldehyde (R06171, EC 4.1.2.48). Catalysed by threonine aldolase: LT40_01130, LT40_14440.
(R,R)-Tartaric acid <=> 2-Hydroxy-3-oxosuccinate. (R,R)-Tartaric acid + NAD+ <=> 2-Hydroxy-3-oxosuccinate + NADH + H+ (R06180, EC 1.1.1.93). Catalysed by tartrate dehydrogenase/decarboxylase / D-malate dehydrogenase: LT40_15505.
Linamarin <=> Acetone cyanohydrin. Linamarin + H2O <=> Acetone cyanohydrin + beta-D-Glucose (R10040, EC 3.2.1.21). Catalysed by beta-glucosidase: LT40_04485, LT40_10725.
Furfural <=> 2-Furoate. Furfural + H2O + Oxygen <=> 2-Furoate + Hydrogen peroxide (R10212). Catalysed by 5-(hydroxymethyl)furfural/furfural oxidase: LT40_15490.
L-Allothreonine <=> L-2-Amino-3-oxobutanoic acid. L-Allothreonine + NADP+ <=> L-2-Amino-3-oxobutanoic acid + NADPH + H+ (R10851, EC 1.1.1.381). Catalysed by 3-hydroxy acid dehydrogenase / malonic semialdehyde reductase: LT40_13915.
(S)-2-Aminobutanoate <=> 2-Oxobutanoate. (S)-2-Aminobutanoate + 2-Oxoglutarate <=> 2-Oxobutanoate + L-Glutamate (R10991, EC 2.6.1.42). Catalysed by branched-chain amino acid aminotransferase: LT40_09770.
(S)-2-Aminobutanoate <=> gamma-L-Glutamyl-L-2-aminobutyrate. ATP + L-Glutamate + (S)-2-Aminobutanoate <=> ADP + Orthophosphate + gamma-L-Glutamyl-L-2-aminobutyrate (R10993, EC 6.3.2.2). Catalysed by glutamate---cysteine ligase: LT40_17445.
gamma-L-Glutamyl-L-2-aminobutyrate <=> Ophthalmate. ATP + gamma-L-Glutamyl-L-2-aminobutyrate + Glycine <=> ADP + Orthophosphate + Ophthalmate (R10994, EC 6.3.2.3). Catalysed by glutathione synthase: LT40_14810.
Oxamate <=> Oxalate. Oxamate + H2O <=> Oxalate + Ammonia (R11617, EC 3.5.1.126). Catalysed by oxamate amidohydrolase: LT40_00260.
Acyl-[acyl-carrier protein] <=> Acyl phosphate. Acyl-[acyl-carrier protein] + Orthophosphate <=> Acyl phosphate + Acyl-carrier protein (R12240, EC 2.3.1.274). Catalysed by phosphate acyltransferase: LT40_00705.
Daidzin <=> Daidzein. Daidzin + H2O <=> Daidzein + beta-D-Glucose (R13051, EC 3.2.1.21). Catalysed by beta-glucosidase: LT40_04485, LT40_10725.
2-Aminoethylphosphonate <=> Phosphonoacetaldehyde. 2-Aminoethylphosphonate + Oxygen + H2O <=> Phosphonoacetaldehyde + Ammonia + Hydrogen peroxide (R13389, EC 1.5.3.27). Catalysed by 2-(methylaminoethyl)phosphonate oxidase: LT40_19315.
Acyl-[acyl-carrier protein] + Malonyl-[acyl-carrier protein] <=> 3-Oxoacyl-[acyl-carrier protein] + CO2 + Acyl-carrier protein (R02768, EC 2.3.1.179, 2.3.1.41). Catalysed by 3-oxoacyl-[acyl-carrier-protein] synthase I: LT40_05985; 3-oxoacyl-[acyl-carrier-protein] synthase II: LT40_00725, LT40_08375.

Other genes on the map
LT40_02780: membrane protein [K00424; EC 7.1.1.7]
LT40_15635: aminotransferase [K00507; EC 1.14.19.1]
LT40_16385: ATP F0F1 synthase subunit alpha [K02111; EC 7.1.2.2, 7.2.2.1]
LT40_16395: ATP synthase F0F1 subunit beta [K02112; EC 7.1.2.2, 7.2.2.1]
LT40_16380: ATP synthase F0F1 subunit delta [K02113]
LT40_16400: ATP synthase F0F1 subunit epsilon [K02114]
LT40_16390: ATP F0F1 synthase subunit gamma [K02115]
LT40_03365: cytochrome o ubiquinol oxidase subunit III [K02299]
LT40_17965: ADP-heptose--LPS heptosyltransferase [K02841; EC 2.4.99.23]
LT40_17960: ADP-heptose--LPS heptosyltransferase [K02843; EC 2.4.99.24]
LT40_17970: glucosyltransferase I RfaG [K02844; EC 2.4.1.-]
LT40_17975: heptose kinase [K02848; EC 2.7.1.235]
LT40_04070: cell division protein [K03587; EC 3.4.16.4]
mtgA (LT40_14920): peptidoglycan transglycosylase [K03814; EC 2.4.99.28]
LT40_19885: NADH dehydrogenase [K03885; EC 1.6.5.9]
LT40_13015: penicillin-binding protein [K05365; EC 2.4.99.28, 3.4.16.4]
LT40_14495: peptidase [K05366; EC 2.4.99.28, 3.4.16.4]
LT40_13645: penicillin-binding protein 1C [K05367; EC 2.4.99.28]
LT40_12910: penicillin-binding protein 2 [K05515; EC 3.4.16.4]
LT40_19120: penicillin-binding protein 2 [K05515; EC 3.4.16.4]
LT40_19140: D-alanyl-D-alanine carboxypeptidase [K07258; EC 3.4.16.4]
LT40_01980: D-alanyl-D-alanine carboxypeptidase [K07259; EC 3.4.16.4, 3.4.21.-]
LT40_07505: sugar isomerase [K18479; EC 5.3.1.31]
LT40_17370: hypothetical protein [K29029; EC 5.3.2.2]

Modules complete in this genome
Valine/isoleucine biosynthesis, pyruvate => valine / 2-oxobutanoate => isoleucine (M00019)
Serine biosynthesis, glycerate-3P => serine (M00020)
Cysteine biosynthesis, serine => cysteine (M00021)
Shikimate pathway, phosphoenolpyruvate + erythrose-4P => chorismate (M00022)
Tryptophan biosynthesis, chorismate => tryptophan (M00023)
Phenylalanine biosynthesis, chorismate => phenylpyruvate => phenylalanine (M00024)
Riboflavin biosynthesis, plants and bacteria, GTP => riboflavin/FMN/FAD (M00125)
C10-C20 isoprenoid biosynthesis, bacteria (M00364)
Histidine biosynthesis, PRPP => histidine (M00026)
Ornithine biosynthesis, glutamate => ornithine (M00028)
De novo purine biosynthesis, PRPP + glutamine => IMP (M00048)
Adenine ribonucleotide biosynthesis, IMP => ADP,ATP (M00049)
Guanine ribonucleotide biosynthesis, IMP => GDP,GTP (M00050)
Pyrimidine ribonucleotide biosynthesis, UMP => UDP/UTP,CDP/CTP (M00052)
Deoxyribonucleotide biosynthesis, ADP/GDP/CDP/UDP => dATP/dGTP/dCTP/dUTP (M00053)
Leucine degradation, leucine => acetoacetate + acetyl-CoA (M00036)
Tyrosine biosynthesis, chorismate => arogenate => tyrosine (M00040)
beta-Oxidation, acyl-CoA synthesis (M00086)
CMP-KDO biosynthesis, ribulose-5P => CMP-KDO (M00063)
Cytochrome bd ubiquinol oxidase (M00153)
NADH:quinone oxidoreductase, prokaryotes (M00144)
Succinate dehydrogenase, prokaryotes (M00149)
Citrate cycle, first carbon oxidation, oxaloacetate => 2-oxoglutarate (M00010)
Citrate cycle, second carbon oxidation, 2-oxoglutarate => oxaloacetate (M00011)
Glycolysis, core module involving three-carbon compounds (M00002)
Gluconeogenesis, oxaloacetate => fructose-6P (M00003)
Pentose phosphate pathway (Pentose phosphate cycle) (M00004)
PRPP biosynthesis, ribose-5P => PRPP (M00005)
Pentose phosphate pathway, oxidative phase, glucose-6P => ribulose-5P (M00006)
Ubiquinone biosynthesis, prokaryotes, chorismate (+ polyprenyl-PP) => ubiquinol (M00117)
Glutathione biosynthesis, glutamate => glutathione (M00118)
Pentose phosphate pathway, non-oxidative phase, fructose-6P => ribose-5P (M00007)
Entner-Doudoroff pathway, glucose-6P => glyceraldehyde-3P + pyruvate (M00008)
Citrate cycle (TCA cycle, Krebs cycle) (M00009)
Proline biosynthesis, glutamate => proline (M00015)
Lysine biosynthesis, succinyl-DAP pathway, aspartate => lysine (M00016)
Threonine biosynthesis, aspartate => homoserine => threonine (M00018)
Heme biosynthesis, plants and bacteria, glutamate => heme (M00121)
Cobalamin biosynthesis, cobyrinate a,c-diamide => cobalamin (M00122)
Biotin biosynthesis, pimeloyl-ACP/CoA => biotin (M00123)
Pyridoxal phosphate biosynthesis, erythrose-4P => pyridoxal-P (M00124)
C5 isoprenoid biosynthesis, non-mevalonate pathway (M00096)
Assimilatory sulfate reduction, sulfate => H2S (M00176)
Purine degradation, xanthine => urea (M00546)
UDP-Glc biosynthesis, Glc => UDP-Glc (M00549)
Galactonate degradation, De Ley-Doudoroff pathway, galactonate => glycerate-3P (M00552)
Betaine biosynthesis, choline => betaine (M00555)
Glycine cleavage system (M00621)
Isoleucine biosynthesis, threonine => 2-oxobutanoate => isoleucine (M00570)
Pimeloyl-ACP biosynthesis, BioC-BioH pathway, malonyl-ACP => pimeloyl-ACP (M00572)
Leucine biosynthesis, 2-oxoisovalerate => 2-oxoisocaproate (M00432)
Fatty acid biosynthesis, initiation (M00082)
Fatty acid biosynthesis, elongation (M00083)
Pyruvate oxidation, pyruvate => acetyl-CoA (M00307)
beta-Oxidation (M00087)
Arginine biosynthesis, ornithine => arginine (M00844)
Siroheme biosynthesis, glutamyl-tRNA => siroheme (M00846)
dTDP-L-Rha biosynthesis, Glc-1P => dTDP-L-Rha (M00793)
Arginine succinyltransferase pathway, arginine => glutamate (M00879)
Lipoic acid biosynthesis, plants and bacteria, octanoyl-ACP => dihydrolipoyl-E2/H (M00881)
Pyrimidine deoxyribonucleotide biosynthesis, UDP => dTTP (M00938)
Pyrimidine degradation, uracil => 3-hydroxypropanoate (M00939)
Betaine degradation, bacteria, betaine => pyruvate (M00975)
Hydroxyproline degradation, trans-4-hydroxy-L-proline => 2-oxoglutarate (M00948)
Proline degradation, proline => glutamate (M00970)
Lysine degradation, bacteria, L-lysine => glutarate => succinate/acetyl-CoA (M00957)
Guanine ribonucleotide degradation, GMP => Urate (M00959)
UDP-GlcNAc biosynthesis, prokaryotes, Fru-6P => UDP-GlcNAc (M00909)
Adenine ribonucleotide degradation, AMP => Urate (M00958)
UDP-MurNAc biosynthesis, Fru-6P => UDP-MurNAc (M00995)
PreQ1 biosynthesis, GTP => 7-Aminomethyl-7-deazaguanine (M00988)
UDP-QuiNAc biosynthesis, UDP-GlcNAc => UDP-QuiNAc (M01009)
UDP-MurNAc biosynthesis, anhMurNAc => UDP-MurNAc (M00996)
UDP-Galf biosynthesis, UDP-Glc => UDP-Galf (M01004)
Methylcitrate cycle (M00982)
GDP-Man biosynthesis, Fru-6P => GDP-Man (M01000)
GDP-6-deoxy-Tal biosynthesis, GDP-Man => GDP-6-deoxy-Tal (M01019)

Related pathways
Glycolysis / Gluconeogenesis; Citrate cycle (TCA cycle); Pentose phosphate pathway; Pentose and glucuronate interconversions; Fructose and mannose metabolism; Galactose metabolism; Ascorbate and aldarate metabolism; Fatty acid biosynthesis; Fatty acid degradation; Mycolic acid biosynthesis; Ubiquinone and other terpenoid-quinone biosynthesis; Oxidative phosphorylation; Arginine biosynthesis; Purine metabolism; Pyrimidine metabolism; Alanine, aspartate and glutamate metabolism; Glycine, serine and threonine metabolism; Monobactam biosynthesis; Cysteine and methionine metabolism; Valine, leucine and isoleucine degradation; Valine, leucine and isoleucine biosynthesis; Lysine biosynthesis; Lysine degradation; Arginine and proline metabolism; Carbapenem biosynthesis; Histidine metabolism; Tyrosine metabolism; Phenylalanine metabolism; Chlorocyclohexane and chlorobenzene degradation; Benzoate degradation; Fluorobenzoate degradation; Furfural degradation; Tryptophan metabolism; Phenylalanine, tyrosine and tryptophan biosynthesis; Novobiocin biosynthesis; beta-Alanine metabolism; Taurine and hypotaurine metabolism; Selenocompound metabolism; Cyanoamino acid metabolism; D-Amino acid metabolism; Glutathione metabolism; Starch and sucrose metabolism; Amino sugar and nucleotide sugar metabolism; Streptomycin biosynthesis; Polyketide sugar unit biosynthesis; Acarbose and validamycin biosynthesis; Lipopolysaccharide biosynthesis; O-Antigen nucleotide sugar biosynthesis; Exopolysaccharide biosynthesis; Peptidoglycan biosynthesis; Teichoic acid biosynthesis; Glycerolipid metabolism; Inositol phosphate metabolism; Glycerophospholipid metabolism; alpha-Linolenic acid metabolism; Pyruvate metabolism; Dioxin degradation; Xylene degradation; Toluene degradation; Chloroalkane and chloroalkene degradation; Naphthalene degradation; Aminobenzoate degradation; Glyoxylate and dicarboxylate metabolism; Nitrotoluene degradation; Propanoate metabolism; Styrene degradation; Butanoate metabolism; C5-Branched dibasic acid metabolism; One carbon pool by folate; Methane metabolism; Carbon fixation by Calvin cycle; Other carbon fixation pathways; Thiamine metabolism; Riboflavin metabolism; Vitamin B6 metabolism; Nicotinate and nicotinamide metabolism; Pantothenate and CoA biosynthesis; Biotin metabolism; Lipoic acid metabolism; Folate biosynthesis; Porphyrin metabolism; Terpenoid backbone biosynthesis; Carotenoid biosynthesis; Pinene, camphor and geraniol degradation; Nitrogen metabolism; Sulfur metabolism; Caprolactam degradation; Degradation of flavonoids; Biosynthesis of various plant secondary metabolites; Biosynthesis of unsaturated fatty acids; Biosynthesis of siderophore group nonribosomal peptides
